One subsystem of output_orthofinder_from_HS (PaulineGHG/aucomana), a genome-scale metabolic model of an organism or community that the file does not name: 4 reactions and 4 genes.

1. putative crotonobetaine/carnitine-CoA ligase
   CoA + L-carnitine + ATP => (R)-carnitinyl-CoA + AMP + diphosphate  (cytosol)
   Genes: SF0034

2. carnitinyl-CoA dehydratase
   (R)-carnitinyl-CoA <=> H2O + crotonobetainyl-CoA  (cytosol)
   Genes: SF0033

3. crotonobetainyl-CoA dehydrogenase
   crotonobetainyl-CoA + a reduced electron-transfer flavoprotein => γ-butyrobetainyl-CoA + an oxidized electron-transfer flavoprotein + H+  (cytosol)
   Genes: SF0036

4. crotonobetainyl-CoA:carnitine CoA-transferase
   γ-butyrobetainyl-CoA + L-carnitine => γ-butyrobetaine + (R)-carnitinyl-CoA  (cytosol)
   Genes: SF0035

Subsystem: L-carnitine degradation I